Reactions with no subsystem in Bacillus thuringiensis subsp. konkukian (strain 97-27) (part 3 of 6)
Subsystem of Path2Models BMID000000141862, a genome-scale metabolic model of Bacillus thuringiensis subsp. konkukian (strain 97-27). It holds 812 reactions and 733 genes.

reaction | equation | compartment | EC | gene rule | PMID
MNXR63636_i | H(+) + NADPH + succinyl-CoA ⇌ CoA + 4-oxobutanoate + NADP(+) | intracellular | 1.2.1.76 | - | -
MNXR15644_i: 3beta-Hydroxysteroid:NADP+ oxidoreductase | H(+) + NADPH + 17beta-hydroxy-5alpha-androstan-3-one ⇌ 5alpha-androstane-3beta,17beta-diol + NADP(+) | intracellular | 1.1.1.210 | MetaCyc_GJID_3078_MONOMER | -
MNXR20581_i | H(+) + an oxidized hemoprotein + NADPH ⇌ a reduced hemoprotein + NADP(+) | intracellular | 1.6.2.4 | MetaCyc_GJID_3058_MONOMER | -
MNXR62989_i | H(+) + NADPH + 3-oxo-docosapentaenoyl-CoA ⇌ NADP(+) + 3-hydroxy-docosapentaenoyl-CoA | intracellular | 1.1.1.100 | MetaCyc_GJID_1879_MONOMER or MetaCyc_GJID_3390_MONOMER or MetaCyc_GJID_3601_MONOMER or MetaCyc_GJID_3666_MONOMER or MetaCyc_GJID_4429_MONOMER | -
MNXR21506_i | H(+) + a 3-oxo-glutaryl-[acp] methyl ester + NADPH ⇌ a 3R-hydroxyglutaryl-[acp] methyl ester + NADP(+) | intracellular | 1.1.1.100 | MetaCyc_GJID_1879_MONOMER or MetaCyc_GJID_3390_MONOMER or MetaCyc_GJID_3601_MONOMER or MetaCyc_GJID_3666_MONOMER or MetaCyc_GJID_4429_MONOMER | -
MNXR21507_i | a 3R-hydroxyglutaryl-[acp] methyl ester ⇌ an enoylglutaryl-[acp] methyl ester + H2O | intracellular | 4.2.1.59 | - | -
MNXR19616_i | H(+) + NADPH + a 3-oxoacyl-[acp] ⇌ NADP(+) + a (3R)-3-hydroxyacyl-[acyl-carrier protein] | intracellular | 1.1.1.100 | MetaCyc_GJID_874_MONOMER or MetaCyc_GJID_1095_MONOMER or MetaCyc_GJID_1879_MONOMER or MetaCyc_GJID_1900_MONOMER or MetaCyc_GJID_3390_MONOMER or MetaCyc_GJID_3456_MONOMER or MetaCyc_GJID_3601_MONOMER or MetaCyc_GJID_3666_MONOMER or MetaCyc_GJID_4333_MONOMER or MetaCyc_GJID_4429_MONOMER | -
MNXR19611_i | H2O + a trans-2-enoyl-[acyl-carrier protein] ⇌ a (3R)-3-hydroxyacyl-[acyl-carrier protein] | intracellular | 4.2.1.59 | MetaCyc_GJID_874_MONOMER or MetaCyc_GJID_1095_MONOMER or MetaCyc_GJID_1900_MONOMER or MetaCyc_GJID_3456_MONOMER or MetaCyc_GJID_4333_MONOMER | -
MNXR23888_i | H(+) + a 3-oxo-petroslinoyl-[acp] + NADPH ⇌ a (R)-3-hydroxypetroselinoyl-[acp] + NADP(+) | intracellular | 1.1.1.100 | - | -
MNXR23889_i | a petrosel-2-enoyl-[acp] + H2O ⇌ a (R)-3-hydroxypetroselinoyl-[acp] | intracellular | 4.2.1.- | - | -
MNXR64039_i | H(+) + a cis-delta13-3-oxo-C32:1-[acp] + NADPH ⇌ a cis-delta13-3-hydroxyC32:1-[acp] + NADP(+) | intracellular | 1.1.1.100 | - | -
MNXR64051_i | H(+) + a cis-delta15-3-oxo-C34:1-[acp] + NADPH ⇌ a cis-delta15-3-hydroxyC34:1-[acp] + NADP(+) | intracellular | 1.1.1.100 | - | -
MNXR64059_i | H(+) + a cis,cis-delta19,37-3-oxo-C56:2-[acp] + NADPH ⇌ a cis,cis-delta19,37-3-hydroxy-C56:2-[acp] + NADP(+) | intracellular | 1.1.1.100 | MetaCyc_GJID_1879_MONOMER or MetaCyc_GJID_3390_MONOMER or MetaCyc_GJID_3601_MONOMER or MetaCyc_GJID_3666_MONOMER or MetaCyc_GJID_4429_MONOMER | -
MNXR64065_i | H(+) + a cis,cis-delta15,27-3-oxo-C46:2-[acp] + NADPH ⇌ a cis,cis-delta15,27-3-hydroxyC46:2-[acp] + NADP(+) | intracellular | 1.1.1.100 | MetaCyc_GJID_1879_MONOMER or MetaCyc_GJID_3390_MONOMER or MetaCyc_GJID_3601_MONOMER or MetaCyc_GJID_3666_MONOMER or MetaCyc_GJID_4429_MONOMER | -
MNXR64073_i | H(+) + a cis,cis-delta9,27-3-oxo-C46:2-[acp] + NADPH ⇌ a cis,cis-delta9,27-3-hydroxyC46:2-[acp] + NADP(+) | intracellular | 1.1.1.100 | MetaCyc_GJID_1879_MONOMER or MetaCyc_GJID_3390_MONOMER or MetaCyc_GJID_3601_MONOMER or MetaCyc_GJID_3666_MONOMER or MetaCyc_GJID_4429_MONOMER | -
MNXR64052_i | H(+) + a cis-delta7-3-oxo-C26:1-[acp] + NADPH ⇌ a cis-delta7-3-hydroxyC26:1-[acp] + NADP(+) | intracellular | 1.1.1.100 | - | -
MNXR23878_i | H(+) + NADPH + a 3-oxo-myristoyl-[acp] ⇌ NADP(+) + an (3R)-3-hydroxymyristoyl-[acp] | intracellular | 1.1.1.100 | - | -
MNXR23879_i | H2O + a trans tetradec-2-enoyl-[acp] ⇌ an (3R)-3-hydroxymyristoyl-[acp] | intracellular | 4.2.1.59 | MetaCyc_GJID_2729_MONOMER or MetaCyc_GJID_5052_MONOMER | -
MNXR64011_i | H(+) + a cis,cis-delta13,31-3-oxo-C50:2-[acp] + NADPH ⇌ a cis,cis-delta13,31-3-hydroxy C50:2-[acp] + NADP(+) | intracellular | 1.1.1.100 | MetaCyc_GJID_1879_MONOMER or MetaCyc_GJID_3390_MONOMER or MetaCyc_GJID_3601_MONOMER or MetaCyc_GJID_3666_MONOMER or MetaCyc_GJID_4429_MONOMER | -
MNXR24442_i | NADPH + a 3-oxo-behenoyl-[acp] ⇌ NADP(+) + a (R)-3-hydroxybehenoyl-[acp] | intracellular | 1.1.1.100 | MetaCyc_GJID_1879_MONOMER or MetaCyc_GJID_3390_MONOMER or MetaCyc_GJID_3601_MONOMER or MetaCyc_GJID_3666_MONOMER or MetaCyc_GJID_4429_MONOMER | -
MNXR24505_i | H2O + a trans-docos-2-enoyl-[acp] ⇌ a (R)-3-hydroxybehenoyl-[acp] | intracellular | 4.2.1.- | - | -
MNXR23868_i | H(+) + NADPH + a 3-oxo-octanoyl-[acp] ⇌ a (R)-3-hydroxyoctanoyl-[acp] + NADP(+) | intracellular | 1.1.1.100 | - | -
MNXR20007_i | H2O + a trans oct-2-enoyl-[acp] ⇌ a (R)-3-hydroxyoctanoyl-[acp] | intracellular | 4.2.1.59 | - | -
MNXR64037_i | H(+) + a cis,cis-delta9,21-3-oxo-C40:2-[acp] + NADPH ⇌ a cis,cis-delta9,21-3-hydroxyC40:2-[acp] + NADP(+) | intracellular | 1.1.1.100 | MetaCyc_GJID_1879_MONOMER or MetaCyc_GJID_3390_MONOMER or MetaCyc_GJID_3601_MONOMER or MetaCyc_GJID_3666_MONOMER or MetaCyc_GJID_4429_MONOMER | -
MNXR23871_i | H(+) + NADPH + a 3-oxo-decanoyl-[acp] ⇌ NADP(+) + an (R)-3-hydroxydecanoyl-[acp] | intracellular | 1.1.1.100 | - | -
MNXR20342_i | H2O + a trans-Δ2-decenoyl-[acp] ⇌ an (R)-3-hydroxydecanoyl-[acp] | intracellular | 4.2.1.59 | - | -
MNXR64025_i | H(+) + a cis,cis-delta17,35-3-oxo-C54:2-[acp] + NADPH ⇌ a cis,cis-delta17,35-3-hydroxyC54:2-[acp] + NADP(+) | intracellular | 1.1.1.100 | MetaCyc_GJID_1879_MONOMER or MetaCyc_GJID_3390_MONOMER or MetaCyc_GJID_3601_MONOMER or MetaCyc_GJID_3666_MONOMER or MetaCyc_GJID_4429_MONOMER | -
MNXR64058_i | H(+) + a cis,cis-delta5,17-3-oxo-C36:2-[acp] + NADPH ⇌ a cis,cis-delta5,17-3-hydroxyC36:2[acp] + NADP(+) | intracellular | 1.1.1.100 | MetaCyc_GJID_1879_MONOMER or MetaCyc_GJID_3390_MONOMER or MetaCyc_GJID_3601_MONOMER or MetaCyc_GJID_3666_MONOMER or MetaCyc_GJID_4429_MONOMER | -
MNXR23874_i | H(+) + NADPH + a 3-oxo-dodecanoyl-[acp] ⇌ a (R)-3-hydroxydodecanoyl-[acp] + NADP(+) | intracellular | 1.1.1.100 | - | -
MNXR23875_i | H2O + a trans dodec-2-enoyl-[acp] ⇌ a (R)-3-hydroxydodecanoyl-[acp] | intracellular | 4.2.1.59 | MetaCyc_GJID_874_MONOMER or MetaCyc_GJID_1095_MONOMER or MetaCyc_GJID_1900_MONOMER or MetaCyc_GJID_3456_MONOMER or MetaCyc_GJID_4333_MONOMER | -
MNXR64075_i | H(+) + a cis,cis-delta11,23-3-oxo-C42:2-[acp] + NADPH ⇌ a cis,cis-delta11,23-3-hydroxyC42:2-[acp] + NADP(+) | intracellular | 1.1.1.100 | MetaCyc_GJID_1879_MONOMER or MetaCyc_GJID_3390_MONOMER or MetaCyc_GJID_3601_MONOMER or MetaCyc_GJID_3666_MONOMER or MetaCyc_GJID_4429_MONOMER | -
MNXR23861_i | H(+) + NADPH + an acetoacetyl-[acp] ⇌ NADP(+) + a (R)-3-hydroxybutanoyl-[acp] | intracellular | 1.1.1.100 | MetaCyc_GJID_874_MONOMER or MetaCyc_GJID_1095_MONOMER or MetaCyc_GJID_1879_MONOMER or MetaCyc_GJID_1900_MONOMER or MetaCyc_GJID_3390_MONOMER or MetaCyc_GJID_3456_MONOMER or MetaCyc_GJID_3601_MONOMER or MetaCyc_GJID_3666_MONOMER or MetaCyc_GJID_4333_MONOMER or MetaCyc_GJID_4429_MONOMER | -
MNXR20006_i | H2O + a crotonyl-[acp] ⇌ a (R)-3-hydroxybutanoyl-[acp] | intracellular | 4.2.1.59 | MetaCyc_GJID_874_MONOMER or MetaCyc_GJID_1095_MONOMER or MetaCyc_GJID_1900_MONOMER or MetaCyc_GJID_3456_MONOMER or MetaCyc_GJID_4333_MONOMER | -
MNXR62733_i | H(+) + NADPH + 3-oxo-eicosatrienoyl-CoA ⇌ NADP(+) + 3-hydroxy-eicosatrienoyl-CoA | intracellular | 1.1.1.100 | MetaCyc_GJID_1879_MONOMER or MetaCyc_GJID_3390_MONOMER or MetaCyc_GJID_3601_MONOMER or MetaCyc_GJID_3666_MONOMER or MetaCyc_GJID_4429_MONOMER | -
MNXR23864_i | H(+) + NADPH + a 3-oxo-hexanoyl-[acp] ⇌ an (R)-3-hydroxyhexanoyl-[acp] + NADP(+) | intracellular | 1.1.1.100 | - | -
MNXR23865_i | H2O + a trans hex-2-enoyl-[acp] ⇌ an (R)-3-hydroxyhexanoyl-[acp] | intracellular | 4.2.1.59 | MetaCyc_GJID_874_MONOMER or MetaCyc_GJID_1095_MONOMER or MetaCyc_GJID_1900_MONOMER or MetaCyc_GJID_3456_MONOMER or MetaCyc_GJID_4333_MONOMER | -
MNXR20969_i | H(+) + a 3-oxo-cis-Δ9-hexadecenoyl-[acp] + NADPH ⇌ a 3R-hydroxy cis Δ9-hexadecenoyl-[acp] + NADP(+) | intracellular | 1.1.1.100 | - | -
MNXR20970_i | a 3R-hydroxy cis Δ9-hexadecenoyl-[acp] ⇌ a trans-Δ3-cis-Δ9-hexadecenoyl-[acp] + H2O | intracellular | 4.2.1.59 | - | -
MNXR62742_i | H(+) + NADPH + a 3-oxo-docosapentaenoyl [acp] ⇌ NADP(+) + 3R-hydroxy-docosapentaenoyl [acp] | intracellular | 1.1.1.100 | - | -
MNXR64056_i | H(+) + a cis,cis-delta7,25-3-oxo-C44:2-[acp] + NADPH ⇌ a cis,cis-delta7,25-3-hydroxyC44:2-[acp] + NADP(+) | intracellular | 1.1.1.100 | MetaCyc_GJID_1879_MONOMER or MetaCyc_GJID_3390_MONOMER or MetaCyc_GJID_3601_MONOMER or MetaCyc_GJID_3666_MONOMER or MetaCyc_GJID_4429_MONOMER | -
MNXR64080_i | H(+) + a cis-delta5-3-oxo-C24:1-[acp] + NADPH ⇌ a cis-delta5-3-hydroxyC24:1-[acp] + NADP(+) | intracellular | 1.1.1.100 | - | -
MNXR23932_i | H(+) + a 3-oxo-stearoyl-[acp] + NADPH ⇌ a (R)-3-hydroxystearoyl-[acp] + NADP(+) | intracellular | 1.1.1.100 | - | -
MNXR23933_i | a trans-octadec-2-enoyl-[acp] + H2O ⇌ a (R)-3-hydroxystearoyl-[acp] | intracellular | 4.2.1.59 | - | -
MNXR64017_i | H(+) + a cis,cis-delta15,33-3-oxo-C52:2-[acp] + NADPH ⇌ a cis,cis-delta15,33-3-hydroxy C52:2-[acp] + NADP(+) | intracellular | 1.1.1.100 | MetaCyc_GJID_1879_MONOMER or MetaCyc_GJID_3390_MONOMER or MetaCyc_GJID_3601_MONOMER or MetaCyc_GJID_3666_MONOMER or MetaCyc_GJID_4429_MONOMER | -
MNXR64024_i | H(+) + a cis,cis-delta5,23-3-oxo-C42:2-[acp] + NADPH ⇌ a cis,cis-delta5,23-3-hydroxyC42:2-[acp] + NADP(+) | intracellular | 1.1.1.100 | MetaCyc_GJID_1879_MONOMER or MetaCyc_GJID_3390_MONOMER or MetaCyc_GJID_3601_MONOMER or MetaCyc_GJID_3666_MONOMER or MetaCyc_GJID_4429_MONOMER | -
MNXR64091_i | H(+) + a cis,cis-delta19,31-3-oxo-C50:2-[acp] + NADPH ⇌ a cis,cis-delta19,31-3-hydroxyC50:2-[acp] + NADP(+) | intracellular | 1.1.1.100 | MetaCyc_GJID_1879_MONOMER or MetaCyc_GJID_3390_MONOMER or MetaCyc_GJID_3601_MONOMER or MetaCyc_GJID_3666_MONOMER or MetaCyc_GJID_4429_MONOMER | -
MNXR21510_i | H(+) + a 3-oxo-pimelyl-[acp] methyl ester + NADPH ⇌ a 3R-hydroxypimelyl-[acp] methyl ester + NADP(+) | intracellular | 1.1.1.100 | - | -
MNXR21511_i | a 3R-hydroxypimelyl-[acp] methyl ester ⇌ an enoylpimelyl-[acp] methyl ester + H2O | intracellular | 4.2.1.59 | - | -
MNXR64040_i | H(+) + a cis,cis-delta7,19-3-oxo-C38:2-[acp] + NADPH ⇌ a cis,cis-delta7,19-3-hydroxyC38:2-[acp] + NADP(+) | intracellular | 1.1.1.100 | MetaCyc_GJID_1879_MONOMER or MetaCyc_GJID_3390_MONOMER or MetaCyc_GJID_3601_MONOMER or MetaCyc_GJID_3666_MONOMER or MetaCyc_GJID_4429_MONOMER | -
MNXR64074_i | H(+) + a cis,cis-delta21,39-3-oxo-C58:2-[acp] + NADPH ⇌ a cis,cis-delta21,39-3-hydroxyC58:2-[acp] + NADP(+) | intracellular | 1.1.1.100 | MetaCyc_GJID_1879_MONOMER or MetaCyc_GJID_3390_MONOMER or MetaCyc_GJID_3601_MONOMER or MetaCyc_GJID_3666_MONOMER or MetaCyc_GJID_4429_MONOMER | -
MNXR64085_i | H(+) + a cis,cis-delta11,29-3-oxo-C48:2-[acp] + NADPH ⇌ a cis,cis-delta11,29-3-hydroxy C48:2-[acp] + NADP(+) | intracellular | 1.1.1.100 | MetaCyc_GJID_1879_MONOMER or MetaCyc_GJID_3390_MONOMER or MetaCyc_GJID_3601_MONOMER or MetaCyc_GJID_3666_MONOMER or MetaCyc_GJID_4429_MONOMER | -
MNXR20965_i | H(+) + a 3-oxo-cis-Δ7-tetradecenoyl-[acp] + NADPH ⇌ a 3R-hydroxy cis Δ7-tetradecenoyl-[acp] + NADP(+) | intracellular | 1.1.1.100 | MetaCyc_GJID_1879_MONOMER or MetaCyc_GJID_3390_MONOMER or MetaCyc_GJID_3601_MONOMER or MetaCyc_GJID_3666_MONOMER or MetaCyc_GJID_4429_MONOMER | -
MNXR20966_i | a 3R-hydroxy cis Δ7-tetradecenoyl-[acp] ⇌ a trans-Δ3-cis-Δ7-tetradecenoyl-[acp] + H2O | intracellular | 4.2.1.59 | - | -
MNXR23892_i | H(+) + a 3-oxo-cis-vaccenoyl-[acp] + NADPH ⇌ a (R)-3-hydroxy-cis-vaccenoyl-[acp] + NADP(+) | intracellular | 1.1.1.100 | - | -
MNXR23893_i | a (R)-3-hydroxy-cis-vaccenoyl-[acp] ⇌ a cis-vaccen-2-enoyl-[acp] + H2O | intracellular | 4.2.1.59 | - | -
MNXR64031_i | H(+) + a cis,cis-delta13,25-3-oxo-C44:2-[acp] + NADPH ⇌ a cis,cis-delta13,25-3-hydroxyC44:2-[acp] + NADP(+) | intracellular | 1.1.1.100 | MetaCyc_GJID_1879_MONOMER or MetaCyc_GJID_3390_MONOMER or MetaCyc_GJID_3601_MONOMER or MetaCyc_GJID_3666_MONOMER or MetaCyc_GJID_4429_MONOMER | -
MNXR64012_i | H(+) + a cis-delta19-3-oxo-C38:1-[acp] + NADPH ⇌ a cis-delta19-3-hydroxyC38:1-[acp] + NADP(+) | intracellular | 1.1.1.100 | - | -
MNXR64043_i | H(+) + a cis-delta21-3-oxo-C40:1-[acp] + NADPH ⇌ a cis-delta21-3-hydroxyC40:1-[acp] + NADP(+) | intracellular | 1.1.1.100 | - | -
MNXR64021_i | H(+) + a cis-delta11-3-oxo-C30:1-[acp] + NADPH ⇌ a cis-delta11-3-hydroxyC30:1-[acp] + NADP(+) | intracellular | 1.1.1.100 | - | -
MNXR64035_i | H(+) + a cis-delta9-3-oxo-C28:1-[acp] + NADPH ⇌ a cis-delta9-3-hydroxyC28:1-[acp] + NADP(+) | intracellular | 1.1.1.100 | - | -
MNXR64079_i | H(+) + a cis,cis-delta17,29-3-oxo-C48:2-[acp] + NADPH ⇌ a cis,cis-delta17,29-3-hydroxyC48:2-[acp] + NADP(+) | intracellular | 1.1.1.100 | MetaCyc_GJID_1879_MONOMER or MetaCyc_GJID_3390_MONOMER or MetaCyc_GJID_3601_MONOMER or MetaCyc_GJID_3666_MONOMER or MetaCyc_GJID_4429_MONOMER | -
MNXR61944_i | H(+) + NADH(2-) + acetyl-CoA(4-) + NADPH + malonyl-CoA ⇌ CoA + CO(2) + acyl-CoA + NADP(+) + NAD(+) | intracellular | 2.3.1.86 | MetaCyc_GJID_874_MONOMER or MetaCyc_GJID_1095_MONOMER or MetaCyc_GJID_1900_MONOMER or MetaCyc_GJID_3456_MONOMER or MetaCyc_GJID_4333_MONOMER | -
MNXR22988_i | diphosphate(3-) + AMP + acyl-CoA ⇌ CoA + ATP + oleate | intracellular | 6.2.1.3 | MetaCyc_GJID_3275_MONOMER | -
MNXR2010_i | diphosphate(3-) + AMP + oleoyl-CoA(4-) ⇌ CoA + ATP + oleate | intracellular | 6.2.1.3 | MetaCyc_GJID_3275_MONOMER | -
MNXR22237_i | H2O + an all-trans-retinyl ester ⇌ oleate + all-trans-retinol | intracellular | 3.1.1.1 | MetaCyc_GJID_3470_MONOMER or MetaCyc_GJID_2587_MONOMER or MetaCyc_GJID_4899_MONOMER | -
MNXR62631_i | H2O + a dietary all-trans-retinyl ester ⇌ oleate + all-trans-retinol | intracellular | 3.1.1.3 | MetaCyc_GJID_1031_MONOMER or MetaCyc_GJID_2467_MONOMER or MetaCyc_GJID_4662_MONOMER | -
MNXR10704_i: Acyl-CoA hydrolase | H2O + acyl-CoA ⇌ H(+) + CoA + fatty acid anion | intracellular | 3.1.2.18, 3.1.2.19, 3.1.2.20 | MetaCyc_GJID_5197_MONOMER or MetaCyc_GJID_1954_MONOMER | -
MNXR59173_i: Carboxylic-ester hydrolase | H(+) + fatty acid anion + a primary alcohol ⇌ carboxylic ester + H2O | intracellular | 3.1.1.1 | MetaCyc_GJID_3470_MONOMER or MetaCyc_GJID_2587_MONOMER or MetaCyc_GJID_4899_MONOMER | -
MNXR35946_i: Monocarboxylic acid amide amidohydrolase | H2O + monocarboxylic acid amide ⇌ H(+) + NH4(+) + fatty acid anion | intracellular | 3.5.1.4 | MetaCyc_GJID_1847_MONOMER or MetaCyc_GJID_1972_MONOMER or MetaCyc_GJID_2457_MONOMER | -
MNXR61847_i | acetate + a 2,3,4-saturated fatty acyl CoA ⇌ acetyl-CoA(4-) + fatty acid anion | intracellular | 2.8.3.8 | MetaCyc_GJID_2159_MONOMER or MetaCyc_GJID_2160_MONOMER | -
MNXR7062_i: N-Acyl-D-amino acid amidohydrolase | H2O + a N-acyl-D-amino acid ⇌ fatty acid anion + a D-amino acid | intracellular | 3.5.1.81 | MetaCyc_GJID_4302_MONOMER | -
MNXR60369_i: D-amino-acid:(acceptor) oxidoreductase (deaminating) | H2O + a D-amino acid + an oxidized electron acceptor ⇌ H(+) + NH4(+) + AH2 + a 2-oxocarboxylate | intracellular | 1.4.99.1 | MetaCyc_GJID_2569_MONOMER | -
MNXR61977_i | 2 H(+) + 3 AH2 + heme b + 3 dioxygen ⇌ Fe(2+) + 3 H2O + biliverdin(2-) + carbon monoxide + 3 an oxidized electron acceptor | intracellular | 1.14.99.3 | MetaCyc_GJID_4347_MONOMER | -
MNXR57577_i | 3 H(+) + 5'-deoxyadenosine + formate + L-methionine zwitterion + 4-amino-2-methyl-5-phosphonatomethylpyrimidine(2-) + carbon monoxide ⇌ S-adenosyl-L-methionine + 5-amino-1-(5-phosphonato-D-ribosyl)imidazol-3-ium | intracellular | 4.1.99.17 | - | -
MNXR61903_i | S-adenosyl-L-methionine + peptidyl-glutamate ⇌ a protein-L-glutamate--O5-methyl-ester + S-adenosyl-L-homocysteine | intracellular | 2.1.1.80 | MetaCyc_GJID_1008_MONOMER or MetaCyc_GJID_1608_MONOMER | -
MNXR57541_i | H(+) + S-adenosyl-L-homocysteine + N1-methylguanine9 in tRNA ⇌ guanine9 in tRNA + S-adenosyl-L-methionine | intracellular | 2.1.1.221 | MetaCyc_GJID_3656_MONOMER | -
MNXR24120_i | 2 H(+) + an epoxyqueuosine34 in tRNA + adenine + L-methionine zwitterion ⇌ a 7-aminomethyl-7-deazaguanosine34 in tRNA + S-adenosyl-L-methionine | intracellular | 2.4.99.17 | MetaCyc_GJID_4223_MONOMER | -
MNXR63854_i | 7-ammoniomethyl-7-deazaguanine + a guanine34 in tRNA ⇌ a 7-aminomethyl-7-deazaguanosine34 in tRNA + guanine | intracellular | 2.4.2.29 | MetaCyc_GJID_4222_MONOMER | -
MNXR62085_i | H(+) + queuine + a guanine34 in tRNA ⇌ guanine + queuosine at position 34 of a tRNA | intracellular | 2.4.2.29 | MetaCyc_GJID_4222_MONOMER | -
MNXR49556_i | an epoxyqueuosine34 in tRNA ⇌ queuosine at position 34 of a tRNA | intracellular | - | - | -
MNXR57540_i | H(+) + S-adenosyl-L-homocysteine + N1-methylguanine37 in tRNA ⇌ guanine37 in tRNA + S-adenosyl-L-methionine | intracellular | 2.1.1.228 | MetaCyc_GJID_3656_MONOMER | -
MNXR8095_i: S-adenosyl-L-methionine:fluoride adenosyltransferase | 5'-deoxy-5'-fluoroadenosine + L-methionine zwitterion ⇌ S-adenosyl-L-methionine + fluoride | intracellular | 2.5.1.63 | - | -
MNXR62389_i | S-adenosyl-L-homocysteine + malonyl-CoA methyl ester ⇌ S-adenosyl-L-methionine + malonyl-CoA | intracellular | 2.1.1.197 | - | -
MNXR63788_i | H(+) + a palmitoyl-[acp] + malonyl-CoA ⇌ a 3-oxo-stearoyl-[acp] + CoA + CO(2) | intracellular | 2.3.1.41 | MetaCyc_GJID_1167_MONOMER or MetaCyc_GJID_1168_MONOMER or MetaCyc_GJID_1758_MONOMER or MetaCyc_GJID_3080_MONOMER | -
RXN3O-1803 | a palmitoyl-[acp] + a malonyl-[acp] ⇌ a 3-oxo-stearoyl-[acp] + CO(2) + holo-[acyl-carrier protein] | intracellular | - | - | -
MNXR64009_i | a cis-delta17-C36:1-[acp] + a malonyl-[acp] ⇌ a cis-delta19-3-oxo-C38:1-[acp] + CO(2) + holo-[acyl-carrier protein] | intracellular | 2.3.1.41 | MetaCyc_GJID_1167_MONOMER or MetaCyc_GJID_1168_MONOMER or MetaCyc_GJID_1758_MONOMER or MetaCyc_GJID_3080_MONOMER | -
MNXR64020_i | a cis-delta11-3-oxo-C30:1-[acp] + CO(2) + holo-[acyl-carrier protein] ⇌ a cis-delta9-C28:1-[acp] + a malonyl-[acp] | intracellular | 2.3.1.41 | MetaCyc_GJID_1167_MONOMER or MetaCyc_GJID_1168_MONOMER or MetaCyc_GJID_1758_MONOMER or MetaCyc_GJID_3080_MONOMER | -
MNXR64045_i | a cis-delta5-C24:1-[acp] + a malonyl-[acp] ⇌ a cis-delta7-3-oxo-C26:1-[acp] + CO(2) + holo-[acyl-carrier protein] | intracellular | 2.3.1.41 | MetaCyc_GJID_1167_MONOMER or MetaCyc_GJID_1168_MONOMER or MetaCyc_GJID_1758_MONOMER or MetaCyc_GJID_3080_MONOMER | -
MNXR64034_i | a cis-delta11-C30:1-[acp] + a malonyl-[acp] ⇌ a cis-delta13-3-oxo-C32:1-[acp] + CO(2) + holo-[acyl-carrier protein] | intracellular | 2.3.1.41 | MetaCyc_GJID_1167_MONOMER or MetaCyc_GJID_1168_MONOMER or MetaCyc_GJID_1758_MONOMER or MetaCyc_GJID_3080_MONOMER | -
MNXR64047_i | a cis-delta13-C32:1-[acp] + a malonyl-[acp] ⇌ a cis-delta15-3-oxo-C34:1-[acp] + CO(2) + holo-[acyl-carrier protein] | intracellular | 2.3.1.41 | MetaCyc_GJID_1167_MONOMER or MetaCyc_GJID_1168_MONOMER or MetaCyc_GJID_1758_MONOMER or MetaCyc_GJID_3080_MONOMER | -
MNXR64038_i | a cis-docos-3-enoyl-[acp] + a malonyl-[acp] ⇌ a cis-delta5-3-oxo-C24:1-[acp] + CO(2) + holo-[acyl-carrier protein] | intracellular | 2.3.1.41 | MetaCyc_GJID_1167_MONOMER or MetaCyc_GJID_1168_MONOMER or MetaCyc_GJID_1758_MONOMER or MetaCyc_GJID_3080_MONOMER | -
MNXR37881_i | CO(2) + a 3-oxo-octanoyl-[acp] + holo-[acyl-carrier protein] ⇌ a malonyl-[acp] + a hexanoyl-[acp] | intracellular | 2.3.1.41 | - | -
MNXR24531_i | CoA + CO(2) + a 3-oxo-behenoyl-[acp] ⇌ icosanoyl-CoA(4-) + a malonyl-[acp] | intracellular | 2.3.1.41 | MetaCyc_GJID_1167_MONOMER or MetaCyc_GJID_1168_MONOMER or MetaCyc_GJID_1758_MONOMER or MetaCyc_GJID_3080_MONOMER | -
MNXR37882_i | CO(2) + a 3-oxo-decanoyl-[acp] + holo-[acyl-carrier protein] ⇌ an octanoyl-[acp] + a malonyl-[acp] | intracellular | 2.3.1.41 | - | -
MNXR23950_i | H(+) + NADH(2-) + a trans oct-2-enoyl-[acp] ⇌ an octanoyl-[acp] + NAD(+) | intracellular | 1.3.1.9 | - | -
MNXR23869_i | H(+) + NADPH + a trans oct-2-enoyl-[acp] ⇌ NADP(+) + an octanoyl-[acp] | intracellular | 1.3.1.39 | MetaCyc_GJID_874_MONOMER or MetaCyc_GJID_1095_MONOMER or MetaCyc_GJID_1900_MONOMER or MetaCyc_GJID_3456_MONOMER or MetaCyc_GJID_4333_MONOMER | -
MNXR63794_i | H(+) + an octanoyl-[acp] + malonyl-CoA ⇌ CoA + CO(2) + a 3-oxo-decanoyl-[acp] | intracellular | 2.3.1.41 | MetaCyc_GJID_874_MONOMER or MetaCyc_GJID_1095_MONOMER or MetaCyc_GJID_1167_MONOMER or MetaCyc_GJID_1168_MONOMER or MetaCyc_GJID_1758_MONOMER or MetaCyc_GJID_1900_MONOMER or MetaCyc_GJID_3080_MONOMER or MetaCyc_GJID_3456_MONOMER or MetaCyc_GJID_4333_MONOMER | -
MNXR62640_i | 2 H(+) + 2-Methyl-4-amino-5-hydroxymethylpyrimidine diphosphate + 2-(2-carboxy-4-methylthiazol-5-yl)ethyl phosphate ⇌ diphosphate(3-) + CO(2) + thiamine(1+) monophosphate(2-) | intracellular | 2.5.1.3 | MetaCyc_GJID_413_MONOMER or MetaCyc_GJID_736_MONOMER | -
MNXR16307_i: 4-(phosphonooxy)threonine:NAD oxidoreductase | NADH(2-) + 3-ammonio-2-oxopropyl phosphate(1-) + CO(2) ⇌ 4-(phosphonooxy)-L-threonine + NAD(+) | intracellular | 1.1.1.262 | MetaCyc_GJID_15_MONOMER | -
MNXR23952_i | H(+) + NADH(2-) + a trans dodec-2-enoyl-[acp] ⇌ a dodecanoyl-[acp] + NAD(+) | intracellular | 1.3.1.9 | - | -
MNXR37884_i | CO(2) + a 3-oxo-myristoyl-[acp] + holo-[acyl-carrier protein] ⇌ a dodecanoyl-[acp] + a malonyl-[acp] | intracellular | 2.3.1.41 | - | -
MNXR61508_i | CO(2) + a 3-oxoacyl-[acp] + holo-[acyl-carrier protein] ⇌ a malonyl-[acp] + acyl-[acyl-carrier protein] | intracellular | 2.3.1.41 | MetaCyc_GJID_1167_MONOMER or MetaCyc_GJID_1168_MONOMER or MetaCyc_GJID_1758_MONOMER or MetaCyc_GJID_3080_MONOMER | -
MNXR37883_i | CO(2) + a 3-oxo-dodecanoyl-[acp] + holo-[acyl-carrier protein] ⇌ a decanoyl-[acp] + a malonyl-[acp] | intracellular | 2.3.1.41 | - | -
MNXR23951_i | H(+) + NADH(2-) + a trans-Δ2-decenoyl-[acp] ⇌ a decanoyl-[acp] + NAD(+) | intracellular | 1.3.1.9 | - | -
MNXR23872_i | H(+) + NADPH + a trans-Δ2-decenoyl-[acp] ⇌ NADP(+) + a decanoyl-[acp] | intracellular | 1.3.1.39 | MetaCyc_GJID_874_MONOMER or MetaCyc_GJID_1095_MONOMER or MetaCyc_GJID_1900_MONOMER or MetaCyc_GJID_3456_MONOMER or MetaCyc_GJID_4333_MONOMER | -
MNXR63795_i | H(+) + a decanoyl-[acp] + malonyl-CoA ⇌ CoA + CO(2) + a 3-oxo-dodecanoyl-[acp] | intracellular | 2.3.1.41 | MetaCyc_GJID_874_MONOMER or MetaCyc_GJID_1095_MONOMER or MetaCyc_GJID_1167_MONOMER or MetaCyc_GJID_1168_MONOMER or MetaCyc_GJID_1758_MONOMER or MetaCyc_GJID_1900_MONOMER or MetaCyc_GJID_3080_MONOMER or MetaCyc_GJID_3456_MONOMER or MetaCyc_GJID_4333_MONOMER | -
MNXR731_i: R03758 | 2 H(+) + L-2-amino-3-oxobutanoate ⇌ ammonioacetone + CO(2) | intracellular | 1.1.1.103 | - | -
MNXR64018_i | a cis-delta19-C38:1-[acp] + a malonyl-[acp] ⇌ a cis-delta21-3-oxo-C40:1-[acp] + CO(2) + holo-[acyl-carrier protein] | intracellular | 2.3.1.41 | - | -
MNXR37880_i | CO(2) + a 3-oxo-hexanoyl-[acp] + holo-[acyl-carrier protein] ⇌ a butyryl-[acp] + a malonyl-[acp] | intracellular | 2.3.1.41 | - | -
MNXR23948_i | H(+) + NADH(2-) + a crotonyl-[acp] ⇌ a butyryl-[acp] + NAD(+) | intracellular | 1.3.1.9 | - | -
MNXR23862_i | H(+) + NADPH + a crotonyl-[acp] ⇌ NADP(+) + a butyryl-[acp] | intracellular | 1.3.1.39 | MetaCyc_GJID_874_MONOMER or MetaCyc_GJID_1095_MONOMER or MetaCyc_GJID_1900_MONOMER or MetaCyc_GJID_3456_MONOMER or MetaCyc_GJID_4333_MONOMER | -
MNXR63792_i | H(+) + a butyryl-[acp] + malonyl-CoA ⇌ CoA + CO(2) + a 3-oxo-hexanoyl-[acp] | intracellular | 2.3.1.41 | MetaCyc_GJID_874_MONOMER or MetaCyc_GJID_1095_MONOMER or MetaCyc_GJID_1167_MONOMER or MetaCyc_GJID_1168_MONOMER or MetaCyc_GJID_1758_MONOMER or MetaCyc_GJID_1900_MONOMER or MetaCyc_GJID_3080_MONOMER or MetaCyc_GJID_3456_MONOMER or MetaCyc_GJID_4333_MONOMER | -
MNXR64033_i | a cis-delta7-C26:1-[acp] + a malonyl-[acp] ⇌ a cis-delta9-3-oxo-C28:1-[acp] + CO(2) + holo-[acyl-carrier protein] | intracellular | 2.3.1.41 | - | -
MNXR38007_i | 1-palmitoyl-sn-glycerol 3-phosphate + a palmitoyl-[acp] ⇌ dipalmitoyl phosphatidate + holo-[acyl-carrier protein] | intracellular | 2.3.1.51 | MetaCyc_GJID_228_MONOMER or MetaCyc_GJID_2109_MONOMER | -
RXN3O-5304 | a stearoyl-[acp] + CoA ⇌ stearoyl-CoA(4-) + holo-[acyl-carrier protein] | intracellular | - | MetaCyc_GJID_874_MONOMER or MetaCyc_GJID_1095_MONOMER or MetaCyc_GJID_1900_MONOMER or MetaCyc_GJID_3456_MONOMER or MetaCyc_GJID_4333_MONOMER | -
MNXR36837_i | CO(2) + a 3-oxoacyl-[acp] + holo-[acyl-carrier protein] ⇌ a 2,3,4-saturated fatty acyl-[acp] + a malonyl-[acp] | intracellular | 2.3.1.41 | MetaCyc_GJID_874_MONOMER or MetaCyc_GJID_1095_MONOMER or MetaCyc_GJID_1167_MONOMER or MetaCyc_GJID_1168_MONOMER or MetaCyc_GJID_1758_MONOMER or MetaCyc_GJID_1900_MONOMER or MetaCyc_GJID_3080_MONOMER or MetaCyc_GJID_3456_MONOMER or MetaCyc_GJID_4333_MONOMER | -
MNXR20330_i | H(+) + NADH(2-) + a trans-2-enoyl-[acyl-carrier protein] ⇌ a 2,3,4-saturated fatty acyl-[acp] + NAD(+) | intracellular | 1.3.1.9 | - | -
MNXR20331_i | H(+) + a trans-2-enoyl-[acyl-carrier protein] + NADPH ⇌ NADP(+) + a 2,3,4-saturated fatty acyl-[acp] | intracellular | 1.3.1.10 | MetaCyc_GJID_874_MONOMER or MetaCyc_GJID_1095_MONOMER or MetaCyc_GJID_1900_MONOMER or MetaCyc_GJID_3456_MONOMER or MetaCyc_GJID_4333_MONOMER | -
RXN3O-5293 | a stearoyl-[acp] + NADP(+) ⇌ a trans-octadec-2-enoyl-[acp] + NADPH + H(+) | intracellular | - | MetaCyc_GJID_874_MONOMER or MetaCyc_GJID_1095_MONOMER or MetaCyc_GJID_1900_MONOMER or MetaCyc_GJID_3456_MONOMER or MetaCyc_GJID_4333_MONOMER | -
MNXR23934_i | H(+) + NADH(2-) + a trans-octadec-2-enoyl-[acp] ⇌ a stearoyl-[acp] + NAD(+) | intracellular | 1.3.1.9 | - | -
MNXR23949_i | H(+) + NADH(2-) + a trans hex-2-enoyl-[acp] ⇌ a hexanoyl-[acp] + NAD(+) | intracellular | 1.3.1.9 | - | -
MNXR63793_i | H(+) + a hexanoyl-[acp] + malonyl-CoA ⇌ CoA + CO(2) + a 3-oxo-octanoyl-[acp] | intracellular | 2.3.1.41 | MetaCyc_GJID_874_MONOMER or MetaCyc_GJID_1095_MONOMER or MetaCyc_GJID_1167_MONOMER or MetaCyc_GJID_1168_MONOMER or MetaCyc_GJID_1758_MONOMER or MetaCyc_GJID_1900_MONOMER or MetaCyc_GJID_3080_MONOMER or MetaCyc_GJID_3456_MONOMER or MetaCyc_GJID_4333_MONOMER | -
MNXR62871_i | H(+) + 3-oxo monocarboxylic acid ⇌ CO(2) + methyl ketone | intracellular | 4.1.1.- | - | -
MNXR63219_i | H(+) + a 2(R)-hydroperoxy fatty acid ⇌ CO(2) + H2O + fatty aldehyde | intracellular | - | - | -
MNXR64144_i | H2O + fatty aldehyde + NAD(+) ⇌ 2 H(+) + NADH(2-) + a 2,3,4-saturated fatty acid | intracellular | 1.2.1.- | MetaCyc_GJID_3389_MONOMER | -
MNXR61858_i | diphosphate(3-) + AMP + a 2,3,4-saturated fatty acyl CoA ⇌ CoA + ATP + a 2,3,4-saturated fatty acid | intracellular | 6.2.1.3 | MetaCyc_GJID_3275_MONOMER or MetaCyc_GJID_3458_MONOMER | -
MNXR62107_i | H2O + NAD(+) + a primary alcohol ⇌ H(+) + NADH(2-) + alkyl hydroperoxide | intracellular | 1.8.1.- | MetaCyc_GJID_373_MONOMER or MetaCyc_GJID_374_MONOMER | -
RXN66-479 | phytenal: C20H38O + NAD(+) + H2O ⇌ phytenate: C20H37O2 + NADH(2-) + 2 H(+) | intracellular | - | MetaCyc_GJID_3389_MONOMER | -
MNXR24001_i | H2O + NAD(+) + 3-dimethylsulfoniopropionaldehyde ⇌ 2 H(+) + NADH(2-) + S,S-dimethyl-beta-propiothetin | intracellular | 1.2.1.3 | MetaCyc_GJID_3389_MONOMER | -
MNXR22555_i | H2O + D-glyceraldehyde 3-phosphate + NAD(+) ⇌ 2 H(+) + NADH(2-) + 3-phospho-D-glycerate | intracellular | 1.2.1.3 | MetaCyc_GJID_3389_MONOMER | -
MNXR62414_i | 2 H(+) + NADH(2-) + (2-trans-6-trans)-farnesoate ⇌ (2E,6E)-farnesal + H2O + NAD(+) | intracellular | 1.2.1.3 | MetaCyc_GJID_3389_MONOMER | -
MNXR20704_i | H2O + octanal + NAD(+) ⇌ 2 H(+) + NADH(2-) + octanoate | intracellular | 1.2.1.3 | MetaCyc_GJID_3389_MONOMER | -
MNXR64148_i | H2O + fatty aldehyde + NAD(+) ⇌ 2 H(+) + NADH(2-) + a straight chain 2,3,4-saturated fatty acid | intracellular | 1.2.1.- | - | -
MNXR64149_i | diphosphate(3-) + AMP + a straight chain 2,3,4-saturated fatty acyl CoA ⇌ CoA + ATP + a straight chain 2,3,4-saturated fatty acid | intracellular | 6.2.1.- | MetaCyc_GJID_3275_MONOMER | -
MNXR22908_i | H(+) + NADH(2-) + 2-methylbutanal ⇌ 2-methylbutan-1-ol + NAD(+) | intracellular | 1.1.1.1 | MetaCyc_GJID_4177_MONOMER or MetaCyc_GJID_200_MONOMER or MetaCyc_GJID_2133_MONOMER or MetaCyc_GJID_2447_MONOMER or MetaCyc_GJID_2509_MONOMER or MetaCyc_GJID_2959_MONOMER or MetaCyc_GJID_3349_MONOMER | -